One subsystem of L_lactis_3A (DriesClose/Validation-PaRMMoSaHN), a genome-scale metabolic model of an organism or community that the file does not name: 42 reactions and 14 genes.

1. ATP:D-glucose 6-phosphotransferase, EC 2.7.1.1, 2.7.1.2
   D-Glucose + ATP -> H+ + ADP + D-glucose-6-phosphate  (cytosol)
   Genes: EABAIN_11245
   KEGG R00299; MetaNetX MNXR100612

2. D-glucose-6-phosphate aldose-ketose-isomerase, EC 5.3.1.9
   D-glucose-6-phosphate <-> D-fructose-6-phosphate  (cytosol)
   Genes: EABAIN_11900
   KEGG R00771; MetaNetX MNXR106678

3. ATP:D-fructose-6-phosphate 1-phosphotransferase, EC 2.7.1.11
   ATP + D-fructose-6-phosphate -> H+ + ADP + D-fructose-1,6-bisphosphate  (cytosol)
   Genes: EABAIN_07175
   KEGG R00756; MetaNetX MNXR106666

4. D-fructose-1,6-bisphosphate D-glyceraldehyde-3-phosphate-lyase (glycerone-phosphate-forming), EC 4.1.2.13, 4.1.2.7
   D-fructose-1,6-bisphosphate <-> Glycerone-phosphate + Glyceraldehyde3-phosphate  (cytosol)
   Genes: EABAIN_10665
   KEGG R01068; MetaNetX MNXR99459

5. D-glyceraldehyde-3-phosphate aldose-ketose-isomerase, EC 5.3.1.1
   Glyceraldehyde3-phosphate <-> Glycerone-phosphate  (cytosol)
   Genes: EABAIN_06045
   KEGG R01015; MetaNetX MNXR104918

6. Sedoheptulose 1,7-bisphosphate D-glyceraldehyde-3-phosphate-lyase, EC 4.1.2.13, 4.1.2.7
   Sedoheptulose 1,7-bisphosphate <-> D-Erythrose4-phosphate + Glycerone-phosphate  (cytosol)
   Genes: EABAIN_10665
   KEGG R01829; MetaNetX MNXR99461

7. D-Fructose 1-phosphate D-glyceraldehyde-3-phosphate-lyase, EC 4.1.2.13, 4.1.2.7
   D-fructose-1-phosphate <-> Glycerone-phosphate + D-Glyceraldehyde  (cytosol)
   Genes: EABAIN_10665
   KEGG R02568; MetaNetX MNXR99460

8. beta-D-fructose-1,6-bisphosphate D-glyceraldehyde-3-phosphate-lyase (glycerone-phosphate-forming), EC 4.1.2.13, 4.1.2.7
   1,6-di-O-phosphonato-beta-D-fructofuranose <-> Glycerone-phosphate + Glyceraldehyde3-phosphate  (cytosol)
   Genes: EABAIN_10665

9. D-Glyceraldehyde-3-phosphate:NAD+ oxidoreductase(phosphorylating), EC 1.2.1.12
   Phosphate + NAD + Glyceraldehyde3-phosphate <-> H+ + NADH + 1,3-Bisphospho-D-glycerate  (cytosol)
   Genes: EABAIN_02735 or EABAIN_12315
   KEGG R01061; MetaNetX MNXR100040

10. ATP:3-phospho-D-glycerate 1-phosphotransferase, EC 2.7.2.3
   3-Phosphoglycerate + ATP <-> ADP + 1,3-Bisphospho-D-glycerate  (cytosol)
   Genes: EABAIN_01415
   KEGG R01512; MetaNetX MNXR102538

11. CTP:D-fructose-6-phosphate 1-phosphotransferase, EC 2.7.1.11
   CTP + D-fructose-6-phosphate -> H+ + CDP + D-fructose-1,6-bisphosphate  (cytosol)
   Genes: EABAIN_07175
   KEGG R00767; MetaNetX MNXR106674

12. CTP:pyruvate 2-O-phosphotransferase, EC 2.7.1.40
   H+ + Phosphoenolpyruvate + CDP -> Pyruvate + CTP  (cytosol)
   Genes: EABAIN_07170
   KEGG R00572; MetaNetX MNXR103373

13. CTP:Sedoheptulose 7-phosphate 1-phosphotransferase, EC 2.7.1.11
   CTP + Sedoheptulose7-phosphate -> H+ + CDP + Sedoheptulose 1,7-bisphosphate  (cytosol)
   Genes: EABAIN_07175

14. CTP:D-Tagatose 6-phosphate 1-phosphotransferase, EC 2.7.1.11
   CTP + D-Tagatose 6-phosphate -> H+ + CDP + D-Tagatose 1,6-biphosphate  (cytosol)
   Genes: EABAIN_07175
   KEGG R03237; MetaNetX MNXR108039

15. CTP:D-fructose-6-phosphate 1-phosphotransferase, EC 2.7.1.11
   CTP + 6-O-phosphonato-beta-D-fructofuranose -> H+ + CDP + 1,6-di-O-phosphonato-beta-D-fructofuranose  (cytosol)
   Genes: EABAIN_07175

16. UTP:D-fructose-6-phosphate 1-phosphotransferase, EC 2.7.1.11
   UTP + D-fructose-6-phosphate -> H+ + UDP + D-fructose-1,6-bisphosphate  (cytosol)
   Genes: EABAIN_07175
   KEGG R00769; MetaNetX MNXR106676

17. ITP:D-fructose-6-phosphate 1-phosphotransferase, EC 2.7.1.11
   ITP + D-fructose-6-phosphate -> H+ + IDP + D-fructose-1,6-bisphosphate  (cytosol)
   Genes: EABAIN_07175
   KEGG R00770; MetaNetX MNXR106677

18. ITP:pyruvate 2-O-phosphotransferase, EC 2.7.1.40
   H+ + Phosphoenolpyruvate + IDP -> Pyruvate + ITP  (cytosol)
   Genes: EABAIN_07170
   KEGG R00724; MetaNetX MNXR103374

19. ITP:Sedoheptulose 7-phosphate 1-phosphotransferase, EC 2.7.1.11
   ITP + Sedoheptulose7-phosphate -> H+ + IDP + Sedoheptulose 1,7-bisphosphate  (cytosol)
   Genes: EABAIN_07175

20. ITP:D-Tagatose 6-phosphate 1-phosphotransferase, EC 2.7.1.11
   ITP + D-Tagatose 6-phosphate -> H+ + IDP + D-Tagatose 1,6-biphosphate  (cytosol)
   Genes: EABAIN_07175
   KEGG R03239; MetaNetX MNXR108041

21. ITP:D-fructose-6-phosphate 1-phosphotransferase, EC 2.7.1.11
   ITP + 6-O-phosphonato-beta-D-fructofuranose -> H+ + IDP + 1,6-di-O-phosphonato-beta-D-fructofuranose  (cytosol)
   Genes: EABAIN_07175

22. beta-D-Glucose 6-phosphate ketol-isomerase, EC 5.3.1.9
   beta-D-Glucose 6-phosphate <-> D-fructose-6-phosphate  (cytosol)
   Genes: EABAIN_11900

23. alpha-D-Glucose 6-phosphate ketol-isomerase, EC 5.3.1.9
   D-glucose-6-phosphate <-> beta-D-Glucose 6-phosphate  (cytosol)
   Genes: EABAIN_11900

24. 2-phospho-D-glycerate hydro-lyase (phosphoenolpyruvate-forming), EC 4.2.1.11
   2-Phospho-D-glycerate <-> H2O + Phosphoenolpyruvate  (cytosol)
   Genes: EABAIN_01580 or EABAIN_03285
   KEGG R00658; MetaNetX MNXR97932

25. ATP:pyruvate 2-O-phosphotransferase, EC 2.7.1.40
   H+ + ADP + Phosphoenolpyruvate -> Pyruvate + ATP  (cytosol)
   Genes: EABAIN_07170
   KEGG R00200; MetaNetX MNXR103371

26. GTP:pyruvate 2-O-phosphotransferase, EC 2.7.1.40
   H+ + Phosphoenolpyruvate + GDP -> Pyruvate + GTP  (cytosol)
   Genes: EABAIN_07170
   KEGG R00430; MetaNetX MNXR100460

27. UTP:pyruvate 2-O-phosphotransferase, EC 2.7.1.40
   H+ + UDP + Phosphoenolpyruvate -> Pyruvate + UTP  (cytosol)
   Genes: EABAIN_07170
   KEGG R00659; MetaNetX MNXR103372

28. UTP:Sedoheptulose 7-phosphate 1-phosphotransferase, EC 2.7.1.11
   UTP + Sedoheptulose7-phosphate -> H+ + UDP + Sedoheptulose 1,7-bisphosphate  (cytosol)
   Genes: EABAIN_07175

29. UTP:D-Tagatose 6-phosphate 1-phosphotransferase, EC 2.7.1.11
   UTP + D-Tagatose 6-phosphate -> H+ + UDP + D-Tagatose 1,6-biphosphate  (cytosol)
   Genes: EABAIN_07175
   KEGG R03238; MetaNetX MNXR108040

30. UTP:D-fructose-6-phosphate 1-phosphotransferase, EC 2.7.1.11
   UTP + 6-O-phosphonato-beta-D-fructofuranose -> H+ + UDP + 1,6-di-O-phosphonato-beta-D-fructofuranose  (cytosol)
   Genes: EABAIN_07175

31. dATP:pyruvate 2-O-phosphotransferase, EC 2.7.1.40
   H+ + Phosphoenolpyruvate + dADP -> Pyruvate + dATP  (cytosol)
   Genes: EABAIN_07170
   KEGG R01138; MetaNetX MNXR97145

32. dGTP:pyruvate 2-O-phosphotransferase, EC 2.7.1.40
   H+ + Phosphoenolpyruvate + dGDP -> Pyruvate + dGTP  (cytosol)
   Genes: EABAIN_07170
   KEGG R01858; MetaNetX MNXR95613

33. NTP:pyruvate O2-phosphotransferase, EC 2.7.1.40
   H+ + Phosphoenolpyruvate + NDP -> Pyruvate + NTP  (cytosol)
   Genes: EABAIN_07170
   KEGG R02320; MetaNetX MNXR107441

34. 2,3-bisphospho-D-glycerate 2-phosphohydrolase, EC 5.4.2.11, 3.1.3.13
   H2O + DPG -> Phosphate + 2 H+ + 3-Phosphoglycerate  (cytosol)
   Genes: EABAIN_01905

35. 2-Phospho-D-glycerate 2,3-phosphomutase, EC 5.4.2.11, 3.1.3.13
   2-Phospho-D-glycerate <-> 3-Phosphoglycerate  (cytosol)
   Genes: EABAIN_01905
   KEGG R01518; MetaNetX MNXR102547

36. ATP:beta-D-glucose 6-phosphotransferase, EC 2.7.1.1, 2.7.1.2
   beta-D-Glucose + ATP -> H+ + ADP + beta-D-Glucose 6-phosphate  (cytosol)
   Genes: EABAIN_11245
   KEGG R01600; MetaNetX MNXR107081

37. ATP:Sedoheptulose 7-phosphate 1-phosphotransferase, EC 2.7.1.11
   ATP + Sedoheptulose7-phosphate -> H+ + ADP + Sedoheptulose 1,7-bisphosphate  (cytosol)
   Genes: EABAIN_07175
   KEGG R01843; MetaNetX MNXR102510

38. ATP:D-tagatose-6-phosphate 1-phosphotransferase, EC 2.7.1.11
   ATP + D-Tagatose 6-phosphate -> H+ + ADP + D-Tagatose 1,6-biphosphate  (cytosol)
   Genes: EABAIN_05465 or EABAIN_07175 or EABAIN_12520
   KEGG R03236; MetaNetX MNXR102509

39. 3-Phospho-D-erythronate hydro-lyase, EC 4.2.1.11
   3-Phospho-D-erythronate <-> H2O + Phosphoenol-4-deoxy-3-tetrulosonate  (cytosol)
   Genes: EABAIN_01580 or EABAIN_03285
   KEGG R04206; MetaNetX MNXR108733

40. ATP:alpha-D-glucose 6-phosphotransferase, EC 2.7.1.1, 2.7.1.2
   ATP + ALPHA-D-GLUCOSE -> H+ + ADP + 6-O-phosphonato-alpha-D-glucopyranose  (cytosol)
   Genes: EABAIN_11245

41. alpha-D-Glucose 6-phosphate ketol-isomerase, EC 5.3.1.9
   6-O-phosphonato-alpha-D-glucopyranose <-> 6-O-phosphonato-beta-D-fructofuranose  (cytosol)
   Genes: EABAIN_11900

42. ATP:D-fructose-6-phosphate 1-phosphotransferase, EC 2.7.1.11
   ATP + 6-O-phosphonato-beta-D-fructofuranose -> H+ + ADP + 1,6-di-O-phosphonato-beta-D-fructofuranose  (cytosol)
   Genes: EABAIN_07175

Subsystem: glycolysis III (from glucose)